Glutamate metabolism in Staphylococcus lugdunensis N920143
Subsystem of AGORA2 Staphylococcus lugdunensis N920143, a genome-scale metabolic model of Staphylococcus lugdunensis N920143, version 2.01. It holds 12 reactions and 16 genes.

reaction | equation | compartment | EC | gene rule | PMID
P5CD: 1-pyrroline-5-carboxylate dehydrogenase | 1-Pyrroline-5-carboxylate + 2 H2O + NAD+ -> L-glutamate + H+ + NADH | cytosol | 1.5.1.12 | SLUG_RS02095 | -
G1PT: ATP:L-glutamate 1-phosphotransferase | ATP + L-glutamate + H+ <-> ADP + L-Glutamyl 1-phosphate | cytosol | - | SLUG_RS10215 or WP_002459694.1 | -
GLNS: Glutamine Synthetase | ATP + L-glutamate + Ammonium -> ADP + L-glutamine + H+ + phosphate | cytosol | 6.3.1.2 | 1034809.4.1564_18.peg | -
GLUOX: L-Glutamate:NADP+ oxidoreductase (transaminating) | 2 L-glutamate + NADP+ <-> 2-Oxoglutarate + L-glutamine + H+ + NADPH | cytosol | 1.4.1.13 | SLUG_RS11830 and SLUG_RS11835 | -
ALATA_D: D-alanine transaminase | 2-Oxoglutarate + D-alanine <-> D-Glutamate + Pyruvate | cytosol | 2.6.1.21 | SLUG_RS05965 or WP_014533289.1 | -
GLUHL: D-Glutamate hydro-lyase (cyclizing) | D-Glutamate <-> 5-Oxo-D-proline + H2O | cytosol | - | WP_002461379.1 or SLUG_RS05170 | -
GLUR: glutamate racemase | D-Glutamate <-> L-glutamate | cytosol | 5.1.1.3 | 1034809.4.1706.peg | -
GLUDC: Glutamate Decarboxylase | L-glutamate + H+ -> 4-Aminobutanoate + CO2 | cytosol | 4.1.1.15 | SLUG_RS11750 | -
GLUDxi: glutamate dehydrogenase (NAD) | L-glutamate + H2O + NAD+ -> 2-Oxoglutarate + H+ + NADH + Ammonium | cytosol | 1.4.1.4 | 1034809.4.1873_6.peg | -
GLUDy: glutamate dehydrogenase (NADP) | L-glutamate + H2O + NADP+ <-> 2-Oxoglutarate + H+ + NADPH + Ammonium | cytosol | 1.4.1.4 | 1034809.4.1873_2.peg | -
GLUSx: glutamate synthase (NADH2) | 2-Oxoglutarate + L-glutamine + H+ + NADH -> 2 L-glutamate + NAD+ | cytosol | 1.4.1.13 | 1034809.4.2325_2.peg or 1034809.4.2326_1.peg | -
PUTA3: 1-pyrroline-5-carboxylate dehydrogenase | L-Glutamate 5-semialdehyde + H2O + NAD+ -> L-glutamate + 2 H+ + NADH | cytosol | 1.5.1.12 | SLUG_RS02095 | -